Transport, Outer Membrane Porin in Escherichia coli O176:H45 (genome 2810408.4) (part 2 of 2)
Subsystem of BiGGr 2810408_4, a genome-scale metabolic model of Escherichia coli O176:H45 (genome 2810408.4). It holds 268 reactions and 8 genes.
The model file names no subsystems; reactions are grouped by the subsystem or pathway that their identifiers have in BiGG, VMH, KEGG or MetaCyc, so a group may be only a fragment of its pathway.

135. N-Acetyl-D-glucosamine transport via diffusion (extracellular to periplasm) (ACGAtex)
   N-acetyl-D-glucosamine [extracellular space] ⇌ N-acetyl-D-glucosamine [periplasm]
   Genes: GBDBDDFG_03524 or GBDBDDFG_02784 or GBDBDDFG_02393 or GBDBDDFG_01506

136. L-methionine transport via diffusion (extracellular to periplasm) (METtex)
   L-methionine [extracellular space] ⇌ L-methionine [periplasm]
   Genes: GBDBDDFG_03524 or GBDBDDFG_02784 or GBDBDDFG_02393 or GBDBDDFG_01506

137. mannitol transport via diffusion (extracellular to periplasm) (MNLtex)
   D-mannitol [extracellular space] ⇌ D-mannitol [periplasm]
   Genes: GBDBDDFG_02393 or GBDBDDFG_01506 or GBDBDDFG_03524 or GBDBDDFG_02784

138. glucose 6-phosphate transport via diffusion (extracellular to periplasm) (G6Ptex)
   D-glucopyranose 6-phosphate(2-) [extracellular space] ⇌ D-glucopyranose 6-phosphate(2-) [periplasm]
   Genes: GBDBDDFG_03524 or GBDBDDFG_02784 or GBDBDDFG_02393 or GBDBDDFG_01506

139. sodium transport via diffusion (extracellular to periplasm) (NAtex)
   sodium(1+) [extracellular space] ⇌ sodium(1+) [periplasm]
   Genes: GBDBDDFG_03524 or GBDBDDFG_02784 or GBDBDDFG_02393 or GBDBDDFG_01506

140. molybdate transport via diffusion (extracellular to periplasm) (MOBDtex)
   molybdate [extracellular space] ⇌ molybdate [periplasm]
   Genes: GBDBDDFG_03524 or GBDBDDFG_02784 or GBDBDDFG_02393 or GBDBDDFG_01506

141. nickel transport via diffusion (extracellular to periplasm) (NI2tex)
   nickel(2+) [extracellular space] ⇌ nickel(2+) [periplasm]
   Genes: GBDBDDFG_03524 or GBDBDDFG_02784 or GBDBDDFG_02393 or GBDBDDFG_01506

142. Nicotinic acid transport via diffusion (extracellular to periplasm) (NACtex)
   nicotinate [extracellular space] ⇌ nicotinate [periplasm]
   Genes: GBDBDDFG_03524 or GBDBDDFG_02784 or GBDBDDFG_02393 or GBDBDDFG_01506

143. ammonia transport via diffusion (extracellular to periplasm) (NH4tex)
   ammonium [extracellular space] ⇌ ammonium [periplasm]
   Genes: GBDBDDFG_02393 or GBDBDDFG_01506 or GBDBDDFG_03524 or GBDBDDFG_02784

144. hydrogen peroxide transport via diffusion (external) (H2O2tex)
   hydrogen peroxide [extracellular space] ⇌ hydrogen peroxide [periplasm]
   Genes: GBDBDDFG_03524 or GBDBDDFG_02784 or GBDBDDFG_02393 or GBDBDDFG_01506

145. adenine transport via diffusion (extracellular to periplasm) (ADEtex)
   adenine [extracellular space] ⇌ adenine [periplasm]
   Genes: GBDBDDFG_03524 or GBDBDDFG_02784 or GBDBDDFG_02393 or GBDBDDFG_01506

146. arsenite transport via diffusion (extracellular to periplasm) (ASO3tex)
   arsenite(3-) [extracellular space] ⇌ arsenite(3-) [periplasm]
   Genes: GBDBDDFG_03524 or GBDBDDFG_02784 or GBDBDDFG_02393 or GBDBDDFG_01506

147. agmatine transport via diffusion (extracellular to periplasm) (AGMtex)
   agmatinium(2+) [extracellular space] ⇌ agmatinium(2+) [periplasm]
   Genes: GBDBDDFG_03524 or GBDBDDFG_02784 or GBDBDDFG_02393 or GBDBDDFG_01506

148. L-alanine transport via diffusion (extracellular to periplasm) (ALAtex)
   L-alanine [extracellular space] ⇌ L-alanine [periplasm]
   Genes: GBDBDDFG_03524 or GBDBDDFG_02393 or GBDBDDFG_01506 or GBDBDDFG_02784

149. beta-alanine transport via diffusion (extracellular to periplasm) (BALAtex)
   beta-alanine [extracellular space] ⇌ beta-alanine [periplasm]
   Genes: GBDBDDFG_03524 or GBDBDDFG_02784 or GBDBDDFG_02393 or GBDBDDFG_01506

150. D-Alanine transport via diffusion (extracellular to periplasm) (DALAtex)
   D-alanine [extracellular space] ⇌ D-alanine [periplasm]
   Genes: GBDBDDFG_03524 or GBDBDDFG_02784 or GBDBDDFG_02393 or GBDBDDFG_01506

151. 2-O-alpha-mannosyl-D-glycerate transport via diffusion (extracellular to periplasm) (MANGLYCtex)
   2-(alpha-D-mannosyl)-D-glycerate [extracellular space] ⇌ 2-(alpha-D-mannosyl)-D-glycerate [periplasm]
   Genes: GBDBDDFG_03524 or GBDBDDFG_02784 or GBDBDDFG_02393 or GBDBDDFG_01506

152. AMP transport via diffusion (extracellular to periplasm) (AMPtex)
   adenosine 5'-monophosphate(2-) [extracellular space] ⇌ adenosine 5'-monophosphate(2-) [periplasm]
   Genes: GBDBDDFG_01506 or GBDBDDFG_03524 or GBDBDDFG_02784 or GBDBDDFG_02393

153. D-fructuronate transport via diffusion (extracellular) (FRUURtex)
   D-fructofuranuronate [extracellular space] ⇌ D-fructofuranuronate [periplasm]
   Genes: GBDBDDFG_03524 or GBDBDDFG_02784 or GBDBDDFG_02393 or GBDBDDFG_01506

154. L-arabinose transport via diffusion (extracellular to periplasm) (ARBtex)
   aldehydo-L-arabinose [extracellular space] ⇌ aldehydo-L-arabinose [periplasm]
   Genes: GBDBDDFG_03524 or GBDBDDFG_02784 or GBDBDDFG_02393 or GBDBDDFG_01506

155. L-arginine transport via diffusion (extracellular to periplasm) (ARGtex)
   L-argininium(1+) [extracellular space] ⇌ L-argininium(1+) [periplasm]
   Genes: GBDBDDFG_03524 or GBDBDDFG_02784 or GBDBDDFG_02393 or GBDBDDFG_01506

156. L-ascorbate transport via diffusion (extracellular to periplasm) (ASCBtex)
   L-ascorbic acid [extracellular space] ⇌ L-ascorbic acid [periplasm]
   Genes: GBDBDDFG_03524 or GBDBDDFG_02784 or GBDBDDFG_02393 or GBDBDDFG_01506

157. D-glycerate transport via diffusion (extracellular to periplasm) (GLYCAtex)
   D-glycerate [extracellular space] ⇌ D-glycerate [periplasm]
   Genes: GBDBDDFG_03524 or GBDBDDFG_02784 or GBDBDDFG_02393 or GBDBDDFG_01506

158. Butyrate transport via diffusion (extracellular to periplasm) (BUTtex)
   butyrate [extracellular space] ⇌ butyrate [periplasm]
   Genes: GBDBDDFG_03524 or GBDBDDFG_02784 or GBDBDDFG_02393 or GBDBDDFG_01506

159. choline transport via diffusion (extracellular to periplasm) (CHLtex)
   choline [extracellular space] ⇌ choline [periplasm]
   Genes: GBDBDDFG_03524 or GBDBDDFG_02784 or GBDBDDFG_02393 or GBDBDDFG_01506

160. S-methyl-L-methionine transport via diffusion (extracellular to periplasm) (MMETtex)
   S-methyl-L-methionine [extracellular space] ⇌ S-methyl-L-methionine [periplasm]
   Genes: GBDBDDFG_03524 or GBDBDDFG_02784 or GBDBDDFG_02393 or GBDBDDFG_01506

161. iron (III) transport via diffusion (extracellular to periplasm) (FE3tex)
   iron(3+) [extracellular space] ⇌ iron(3+) [periplasm]
   Genes: GBDBDDFG_03524 or GBDBDDFG_02784 or GBDBDDFG_02393 or GBDBDDFG_01506

162. magnesium (Mg+2) transport via diffusion (extracellular to periplasm) (MG2tex)
   magnesium(2+) [extracellular space] ⇌ magnesium(2+) [periplasm]
   Genes: GBDBDDFG_03524 or GBDBDDFG_02784 or GBDBDDFG_02393 or GBDBDDFG_01506

163. zinc (Zn+2) transport via diffusion (extracellular to periplasm) (Zn2tex)
   zinc(2+) [extracellular space] ⇌ zinc(2+) [periplasm]
   Genes: GBDBDDFG_03524 or GBDBDDFG_02784 or GBDBDDFG_02393 or GBDBDDFG_01506

164. cadmium (Cd+2) transport via diffusion (extracellular to periplasm) (CD2tex)
   cadmium(2+) [extracellular space] ⇌ cadmium(2+) [periplasm]
   Genes: GBDBDDFG_03524 or GBDBDDFG_02784 or GBDBDDFG_02393 or GBDBDDFG_01506

165. CO2 transport via diffusion (extracellular to periplasm) (CO2tex)
   carbon dioxide [extracellular space] ⇌ carbon dioxide [periplasm]
   Genes: GBDBDDFG_03524 or GBDBDDFG_02784 or GBDBDDFG_02393 or GBDBDDFG_01506

166. L-carnitine transport via diffusion (extracellular to periplasm) (CRNtex)
   (R)-carnitine [extracellular space] ⇌ (R)-carnitine [periplasm]
   Genes: GBDBDDFG_03524 or GBDBDDFG_02784 or GBDBDDFG_02393 or GBDBDDFG_01506

167. cobalt (Co+2) transport via diffusion (extracellular to periplasm) (COBALT2tex)
   cobalt(2+) [extracellular space] ⇌ cobalt(2+) [periplasm]
   Genes: GBDBDDFG_03524 or GBDBDDFG_02784 or GBDBDDFG_02393 or GBDBDDFG_01506

168. deoxyinosine transport via diffusion (extracellular to periplasm) (DINStex)
   2'-deoxyinosine [extracellular space] ⇌ 2'-deoxyinosine [periplasm]
   Genes: GBDBDDFG_03524 or GBDBDDFG_02784 or GBDBDDFG_02393 or GBDBDDFG_01506

169. dIMP transport via diffusion (extracellular to periplasm) (DIMPtex)
   2'-deoxyinosine 5'-phosphate(2-) [extracellular space] ⇌ 2'-deoxyinosine 5'-phosphate(2-) [periplasm]
   Genes: GBDBDDFG_03524 or GBDBDDFG_02784 or GBDBDDFG_02393 or GBDBDDFG_01506

170. Dimethyl sulfide transport via diffusion (extracellular to periplasm) (DMStex)
   dimethyl sulfide [extracellular space] ⇌ dimethyl sulfide [periplasm]
   Genes: GBDBDDFG_03524 or GBDBDDFG_02784 or GBDBDDFG_02393 or GBDBDDFG_01506

171. cytosine transport via diffusion (extracellular to periplasm) (CSNtex)
   cytosine [extracellular space] ⇌ cytosine [periplasm]
   Genes: GBDBDDFG_03524 or GBDBDDFG_02784 or GBDBDDFG_02393 or GBDBDDFG_01506

172. Cyanate transport via diffusion (extracellular to periplasm) (CYNTtex)
   cyanate [extracellular space] ⇌ cyanate [periplasm]
   Genes: GBDBDDFG_01506 or GBDBDDFG_03524 or GBDBDDFG_02784 or GBDBDDFG_02393

173. mercury (Hg+2) transport via diffusion (extracellular to periplasm) (HG2tex)
   mercury(2+) [extracellular space] ⇌ mercury(2+) [periplasm]
   Genes: GBDBDDFG_03524 or GBDBDDFG_02784 or GBDBDDFG_02393 or GBDBDDFG_01506

174. xanthosine transport via diffusion (extracellular to periplasm) (XTSNtex)
   xanthosine [extracellular space] ⇌ xanthosine [periplasm]
   Genes: GBDBDDFG_03524 or GBDBDDFG_02784 or GBDBDDFG_02393 or GBDBDDFG_01506

175. L-cysteine transport via diffusion (extracellular to periplasm) (CYStex)
   L-cysteine zwitterion [extracellular space] ⇌ L-cysteine zwitterion [periplasm]
   Genes: GBDBDDFG_03524 or GBDBDDFG_02784 or GBDBDDFG_02393 or GBDBDDFG_01506

176. cytidine transport via diffusion (extracellular to periplasm) (CYTDtex)
   cytidine [extracellular space] ⇌ cytidine [periplasm]
   Genes: GBDBDDFG_03524 or GBDBDDFG_02784 or GBDBDDFG_02393 or GBDBDDFG_01506

177. Dihydroxyacetone transport via diffusion (extracellular to periplasm) (DHAtex)
   dihydroxyacetone [extracellular space] ⇌ dihydroxyacetone [periplasm]
   Genes: GBDBDDFG_03524 or GBDBDDFG_02784 or GBDBDDFG_02393 or GBDBDDFG_01506

178. ethanol transport via diffusion (extracellular to periplasm) (ETOHtex)
   ethanol [extracellular space] ⇌ ethanol [periplasm]
   Genes: GBDBDDFG_03524 or GBDBDDFG_02784 or GBDBDDFG_02393 or GBDBDDFG_01506

179. Decanoate transport via diffusion (extracellular to periplasm) (DCAtex)
   decanoate [extracellular space] ⇌ decanoate [periplasm]
   Genes: GBDBDDFG_03524 or GBDBDDFG_02784 or GBDBDDFG_02393 or GBDBDDFG_01506

180. acetoacetate transport via diffusion (extracellular to periplasm) (ACACtex)
   acetoacetate [extracellular space] ⇌ acetoacetate [periplasm]
   Genes: GBDBDDFG_03524 or GBDBDDFG_02784 or GBDBDDFG_02393 or GBDBDDFG_01506

181. deoxyguanosine transport via diffusion (extracellular to periplasm) (DGSNtex)
   2'-deoxyguanosine [extracellular space] ⇌ 2'-deoxyguanosine [periplasm]
   Genes: GBDBDDFG_03524 or GBDBDDFG_02784 or GBDBDDFG_02393 or GBDBDDFG_01506

182. h2s transport via diffusion (extracellular to periplasm) (H2Stex)
   hydrogen sulfide [extracellular space] ⇌ hydrogen sulfide [periplasm]
   Genes: GBDBDDFG_02393 or GBDBDDFG_01506 or GBDBDDFG_03524 or GBDBDDFG_02784

183. tyramine transport via diffusion (extracellular to periplasm) (TYMtex)
   tyraminium [extracellular space] ⇌ tyraminium [periplasm]
   Genes: GBDBDDFG_03524 or GBDBDDFG_02784 or GBDBDDFG_02393 or GBDBDDFG_01506

184. CMP transport via diffusion (extracellular to periplasm) (CMPtex)
   cytidine 5'-monophosphate(2-) [extracellular space] ⇌ cytidine 5'-monophosphate(2-) [periplasm]
   Genes: GBDBDDFG_03524 or GBDBDDFG_02784 or GBDBDDFG_02393 or GBDBDDFG_01506

185. dUMP transport via diffusion (extracellular to periplasm) (DUMPtex)
   dUMP(2-) [extracellular space] ⇌ dUMP(2-) [periplasm]
   Genes: GBDBDDFG_03524 or GBDBDDFG_02784 or GBDBDDFG_02393 or GBDBDDFG_01506

186. XMP transport via diffusion (extracellular to periplasm) (XMPtex)
   5'-xanthylate(2-) [extracellular space] ⇌ 5'-xanthylate(2-) [periplasm]
   Genes: GBDBDDFG_03524 or GBDBDDFG_02784 or GBDBDDFG_02393 or GBDBDDFG_01506

187. formaldehyde transport via diffusion (extracellular to periplasm) (FALDtex)
   formaldehyde [extracellular space] ⇌ formaldehyde [periplasm]
   Genes: GBDBDDFG_03524 or GBDBDDFG_02784 or GBDBDDFG_02393 or GBDBDDFG_01506

188. copper (Cu+2) transport via diffusion (extracellular to periplasm) (CU2tex)
   copper(2+) [extracellular space] ⇌ copper(2+) [periplasm]
   Genes: GBDBDDFG_02393 or GBDBDDFG_01506 or GBDBDDFG_03524 or GBDBDDFG_02784

189. chloride (Cl-1) transport via diffusion (extracellular to periplasm) (CLtex)
   chloride [extracellular space] ⇌ chloride [periplasm]
   Genes: GBDBDDFG_03524 or GBDBDDFG_02784 or GBDBDDFG_02393 or GBDBDDFG_01506

190. D-cysteine transport via diffusion (extracellular to periplasm) (CYSDtex)
   D-cysteine zwitterion [extracellular space] ⇌ D-cysteine zwitterion [periplasm]
   Genes: GBDBDDFG_03524 or GBDBDDFG_02784 or GBDBDDFG_02393 or GBDBDDFG_01506

191. GMP transport via diffusion (extracellular to periplasm) (GMPtex)
   guanosine 5'-monophosphate(2-) [extracellular space] ⇌ guanosine 5'-monophosphate(2-) [periplasm]
   Genes: GBDBDDFG_01506 or GBDBDDFG_03524 or GBDBDDFG_02784 or GBDBDDFG_02393

192. IMP transport via diffusion (extracellular to periplasm) (IMPtex)
   IMP(2-) [extracellular space] ⇌ IMP(2-) [periplasm]
   Genes: GBDBDDFG_03524 or GBDBDDFG_02784 or GBDBDDFG_02393 or GBDBDDFG_01506

193. glycero-3-phospho-1-inositol transport via diffusion (extracellular to periplasm) (G3PItex)
   1-(sn-glycero-3-O-phosphonato)-1D-myo-inositol [extracellular space] ⇌ 1-(sn-glycero-3-O-phosphonato)-1D-myo-inositol [periplasm]
   Genes: GBDBDDFG_03524 or GBDBDDFG_02784 or GBDBDDFG_02393 or GBDBDDFG_01506

194. glycerophoglycerol transport via diffusion (extracellular to periplasm) (G3PGtex)
   sn-glycero-3-phosphoglycerol(1-) [extracellular space] ⇌ sn-glycero-3-phosphoglycerol(1-) [periplasm]
   Genes: GBDBDDFG_03524 or GBDBDDFG_02784 or GBDBDDFG_02393 or GBDBDDFG_01506

195. glycero-3-phosphoethanolamine transport via diffusion (extracellular to periplasm) (G3PEtex)
   glycerophosphatidylethanolamine [extracellular space] ⇌ glycerophosphatidylethanolamine [periplasm]
   Genes: GBDBDDFG_02784 or GBDBDDFG_02393 or GBDBDDFG_01506 or GBDBDDFG_03524

196. glycero-3-phosphocholine transport via diffusion (extracellular to periplasm) (G3PCtex)
   choline alfoscerate [extracellular space] ⇌ choline alfoscerate [periplasm]
   Genes: GBDBDDFG_03524 or GBDBDDFG_02784 or GBDBDDFG_02393 or GBDBDDFG_01506

197. UMP transport via diffusion (extracellular to periplasm) (UMPtex)
   uridine 5'-monophosphate(2-) [extracellular space] ⇌ uridine 5'-monophosphate(2-) [periplasm]
   Genes: GBDBDDFG_02784 or GBDBDDFG_02393 or GBDBDDFG_01506 or GBDBDDFG_03524

198. D-glucose 1-phosphate transport via diffusion (G1Ptex)
   D-glucopyranose 1-phosphate(2-) [extracellular space] ⇌ D-glucopyranose 1-phosphate(2-) [periplasm]
   Genes: GBDBDDFG_03524 or GBDBDDFG_02784 or GBDBDDFG_02393 or GBDBDDFG_01506

199. shikimate transport via diffusion (extracellular to periplasm) (SKMtex)
   shikimate [extracellular space] ⇌ shikimate [periplasm]
   Genes: GBDBDDFG_03524 or GBDBDDFG_02784 or GBDBDDFG_02393 or GBDBDDFG_01506

200. Manganese (Mn+2) transport via diffusion (extracellular to periplasm) (MNtex)
   manganese(2+) [extracellular space] ⇌ manganese(2+) [periplasm]
   Genes: GBDBDDFG_03524 or GBDBDDFG_02784 or GBDBDDFG_02393 or GBDBDDFG_01506

201. D-galactose 1-phosphate transport via diffusion (extracellular to periplasm) (GAL1Ptex)
   alpha-D-galactose 1-phosphate(2-) [extracellular space] ⇌ alpha-D-galactose 1-phosphate(2-) [periplasm]
   Genes: GBDBDDFG_03524 or GBDBDDFG_02784 or GBDBDDFG_02393 or GBDBDDFG_01506

202. superoxide anion transport via diffusion (extracellular to periplasm) (O2Stex)
   superoxide [extracellular space] ⇌ superoxide [periplasm]
   Genes: GBDBDDFG_02393 or GBDBDDFG_01506 or GBDBDDFG_03524 or GBDBDDFG_02784

203. L-homoserine transport via diffusion (extracellular to periplasm) (HOMtex)
   L-homoserine [extracellular space] ⇌ L-homoserine [periplasm]
   Genes: GBDBDDFG_03524 or GBDBDDFG_02784 or GBDBDDFG_02393 or GBDBDDFG_01506

204. SO2 transport via diffusion (extracellular to periplasm) (SO2tex)
   sulfur dioxide [extracellular space] ⇌ sulfur dioxide [periplasm]
   Genes: GBDBDDFG_03524 or GBDBDDFG_02784 or GBDBDDFG_02393 or GBDBDDFG_01506

205. dAMP transport via diffusion (extracellular to periplasm) (DAMPtex)
   2'-deoxyadenosine 5'-monophosphate(2-) [extracellular space] ⇌ 2'-deoxyadenosine 5'-monophosphate(2-) [periplasm]
   Genes: GBDBDDFG_03524 or GBDBDDFG_02784 or GBDBDDFG_02393 or GBDBDDFG_01506

206. dCMP transport via diffusion (extracellular to periplasm) (DCMPtex)
   2'-deoxycytosine 5'-monophosphate(2-) [extracellular space] ⇌ 2'-deoxycytosine 5'-monophosphate(2-) [periplasm]
   Genes: GBDBDDFG_03524 or GBDBDDFG_02784 or GBDBDDFG_02393 or GBDBDDFG_01506

207. dGMP transport via diffusion (extracellular to periplasm) (DGMPtex)
   2'-deoxyguanosine 5'-monophosphate(2-) [extracellular space] ⇌ 2'-deoxyguanosine 5'-monophosphate(2-) [periplasm]
   Genes: GBDBDDFG_03524 or GBDBDDFG_02784 or GBDBDDFG_02393 or GBDBDDFG_01506

208. dTMP transport via diffusion (extracellular to periplasm) (DTMPtex)
   dTMP(2-) [extracellular space] ⇌ dTMP(2-) [periplasm]
   Genes: GBDBDDFG_03524 or GBDBDDFG_02784 or GBDBDDFG_02393 or GBDBDDFG_01506

209. O-Acetyl-L-serine transport via diffusion (extracellular to periplasm) (ACSERtex)
   O-acetyl-L-serine [extracellular space] ⇌ O-acetyl-L-serine [periplasm]
   Genes: GBDBDDFG_02393 or GBDBDDFG_01506 or GBDBDDFG_03524 or GBDBDDFG_02784

210. D-alanyl-D-alanine (DalaDala) transport via diffusion (extracellular to periplasm) (ALAALAtex)
   D-alanyl-D-alanine zwitterion [extracellular space] ⇌ D-alanyl-D-alanine zwitterion [periplasm]
   Genes: GBDBDDFG_03524 or GBDBDDFG_02784 or GBDBDDFG_02393 or GBDBDDFG_01506

211. Malate transport via diffusion (extracellular to periplasm) (MALtex)
   (S)-malate(2-) [extracellular space] ⇌ (S)-malate(2-) [periplasm]
   Genes: GBDBDDFG_03524 or GBDBDDFG_02784 or GBDBDDFG_02393 or GBDBDDFG_01506

212. nitrate transport via diffusion (extracellular to periplasm) (NO3tex)
   nitrate [extracellular space] ⇌ nitrate [periplasm]
   Genes: GBDBDDFG_02393 or GBDBDDFG_03524 or GBDBDDFG_02784 or GBDBDDFG_01506

213. ribose transport via diffusion (extracellular to periplasm) (RIBtex)
   D-ribofuranose [extracellular space] ⇌ D-ribofuranose [periplasm]
   Genes: GBDBDDFG_03524 or GBDBDDFG_02784 or GBDBDDFG_02393 or GBDBDDFG_01506

214. Thiamine transport via diffusion (extracellular to periplasm) (THMtex)
   thiamine(1+) [extracellular space] ⇌ thiamine(1+) [periplasm]
   Genes: GBDBDDFG_03524 or GBDBDDFG_02784 or GBDBDDFG_02393 or GBDBDDFG_01506

215. L-xylulose transport via diffusion (extracellular to periplasm) (XYLUtex)
   L-xylulose [extracellular space] ⇌ L-xylulose [periplasm]
   Genes: GBDBDDFG_03524 or GBDBDDFG_02784 or GBDBDDFG_02393 or GBDBDDFG_01506

216. Allose transport via diffusion (extracellular to periplasm) (ALLtex)
   aldehydo-D-allose [extracellular space] ⇌ aldehydo-D-allose [periplasm]
   Genes: GBDBDDFG_02784 or GBDBDDFG_03524 or GBDBDDFG_02393 or GBDBDDFG_01506

217. dihydroxyphenylacetaldehyde transport via diffusion (extracellular to periplasm) (34dhpactex)
   3,4-dihydroxyphenylacetaldehyde [extracellular space] ⇌ 3,4-dihydroxyphenylacetaldehyde [periplasm]
   Genes: GBDBDDFG_03524 or GBDBDDFG_02784 or GBDBDDFG_02393 or GBDBDDFG_01506

218. L-proline transport via diffusion (extracellular to periplasm) (PROtex)
   L-proline [extracellular space] ⇌ L-proline [periplasm]
   Genes: GBDBDDFG_02393 or GBDBDDFG_01506 or GBDBDDFG_03524 or GBDBDDFG_02784

219. guanosine transport via diffusion (extracellular to periplasm) (GSNtex)
   guanosine [extracellular space] ⇌ guanosine [periplasm]
   Genes: GBDBDDFG_03524 or GBDBDDFG_02784 or GBDBDDFG_02393 or GBDBDDFG_01506

220. D-sorbitol transport via diffusion (extracellular to periplasm) (SBTtex)
   D-glucitol [extracellular space] ⇌ D-glucitol [periplasm]
   Genes: GBDBDDFG_03524 or GBDBDDFG_02784 or GBDBDDFG_02393 or GBDBDDFG_01506

221. formate transport via diffusion (extracellular to periplasm) (FORtex)
   formate [extracellular space] ⇌ formate [periplasm]
   Genes: GBDBDDFG_03524 or GBDBDDFG_02784 or GBDBDDFG_02393 or GBDBDDFG_01506

222. alpha-ketoglutarate transport via diffusion (extracellular to periplasm) (AKGtex)
   2-oxoglutarate(2-) [extracellular space] ⇌ 2-oxoglutarate(2-) [periplasm]
   Genes: GBDBDDFG_03524 or GBDBDDFG_02784 or GBDBDDFG_02393 or GBDBDDFG_01506

223. allantoin transport via diffusion (extracellular to periplasm) (ALLTNtex)
   1-(5-hydroxy-2-oxo-2,3-dihydroimidazol-4-yl)urea [extracellular space] ⇌ 1-(5-hydroxy-2-oxo-2,3-dihydroimidazol-4-yl)urea [periplasm]
   Genes: GBDBDDFG_03524 or GBDBDDFG_02784 or GBDBDDFG_02393 or GBDBDDFG_01506

224. L-asparagine transport via diffusion (extracellular to periplasm) (ASNtex)
   L-asparagine [extracellular space] ⇌ L-asparagine [periplasm]
   Genes: GBDBDDFG_03524 or GBDBDDFG_02784 or GBDBDDFG_02393 or GBDBDDFG_01506

225. propanal transport via diffusion (extracellular to periplasm) (PPALtex)
   propanal [extracellular space] ⇌ propanal [periplasm]
   Genes: GBDBDDFG_03524 or GBDBDDFG_02784 or GBDBDDFG_02393 or GBDBDDFG_01506

226. calcium (Ca+2) transport via diffusion (extracellular to periplasm) (CA2tex), EC 3.6.3.8
   calcium(2+) [extracellular space] ⇌ calcium(2+) [periplasm]
   Genes: GBDBDDFG_03524 or GBDBDDFG_02784 or GBDBDDFG_02393 or GBDBDDFG_01506

227. copper (Cu+1) transport via diffusion (extracellular to periplasm) (CUtex)
   copper(1+) [extracellular space] ⇌ copper(1+) [periplasm]
   Genes: GBDBDDFG_03524 or GBDBDDFG_02784 or GBDBDDFG_02393 or GBDBDDFG_01506

228. (R)-Propane-1,2-diol transport via diffusion (extracellular to periplasm) (12PPDRtex)
   (R)-propane-1,2-diol [extracellular space] ⇌ (R)-propane-1,2-diol [periplasm]
   Genes: GBDBDDFG_03524 or GBDBDDFG_02784 or GBDBDDFG_02393 or GBDBDDFG_01506

229. L-Prolinylglycine transport via diffusion (extracellular to periplasm) (PROGLYtex)
   L-prolinylglycine zwitterion [extracellular space] ⇌ L-prolinylglycine zwitterion [periplasm]
   Genes: GBDBDDFG_03524 or GBDBDDFG_02784 or GBDBDDFG_02393 or GBDBDDFG_01506

230. fructose 6-phosphate transport via diffusion (extracellular to periplasm) (F6Ptex)
   beta-D-fructofuranose 6-phosphate(2-) [extracellular space] ⇌ beta-D-fructofuranose 6-phosphate(2-) [periplasm]
   Genes: GBDBDDFG_03524 or GBDBDDFG_02784 or GBDBDDFG_02393 or GBDBDDFG_01506

231. D-glucosamine 6-phosphate transport via diffusion (extracellular to periplasm) (GAMAN6Ptex)
   alpha-D-glucosamine 6-phosphate(1-) [extracellular space] ⇌ alpha-D-glucosamine 6-phosphate(1-) [periplasm]
   Genes: GBDBDDFG_03524 or GBDBDDFG_02784 or GBDBDDFG_02393 or GBDBDDFG_01506

232. L-Cysteinylglycine transport via diffusion (extracellular to periplasm) (CGLYtex)
   L-cysteinylglycine zwitterion [extracellular space] ⇌ L-cysteinylglycine zwitterion [periplasm]
   Genes: GBDBDDFG_03524 or GBDBDDFG_02784 or GBDBDDFG_02393 or GBDBDDFG_01506

233. glutathione (ox) transport via diffusion (extracellular to periplasm) (GTHOXtex)
   glutathione disulfide(2-) [extracellular space] ⇌ glutathione disulfide(2-) [periplasm]
   Genes: GBDBDDFG_03524 or GBDBDDFG_02784 or GBDBDDFG_02393 or GBDBDDFG_01506

234. glutathione transport via diffusion (extracellular to periplasm) (GTHRDtex)
   glutathionate(1-) [extracellular space] ⇌ glutathionate(1-) [periplasm]
   Genes: GBDBDDFG_03524 or GBDBDDFG_02784 or GBDBDDFG_02393 or GBDBDDFG_01506

235. L-galactonate transport via diffusion (extracellular to periplasm) (GALCTNLtex)
   L-galactonate [extracellular space] ⇌ L-galactonate [periplasm]
   Genes: GBDBDDFG_01506 or GBDBDDFG_02393 or GBDBDDFG_02784 or GBDBDDFG_03524

236. D-Malate transport via diffusion (extracellular to periplasm) (MALDtex)
   (R)-malate(2-) [extracellular space] ⇌ (R)-malate(2-) [periplasm]
   Genes: GBDBDDFG_02393 or GBDBDDFG_01506 or GBDBDDFG_03524 or GBDBDDFG_02784

237. Orotate transport via diffusion (extracellular to periplasm) (OROTtex)
   orotate [extracellular space] ⇌ orotate [periplasm]
   Genes: GBDBDDFG_02393 or GBDBDDFG_02784 or GBDBDDFG_01506 or GBDBDDFG_03524

238. 5-Dehydro-D-gluconate transport via diffusion (extracellular to periplasm) (5DGLCNtex)
   5-dehydro-D-gluconate [extracellular space] ⇌ 5-dehydro-D-gluconate [periplasm]
   Genes: GBDBDDFG_02393 or GBDBDDFG_03524 or GBDBDDFG_02784 or GBDBDDFG_01506

239. tungstate transport via diffusion (extracellular to periplasm) (TUNGStex)
   tungstate [extracellular space] ⇌ tungstate [periplasm]
   Genes: GBDBDDFG_02784 or GBDBDDFG_01506 or GBDBDDFG_02393 or GBDBDDFG_03524

240. 5-Methylthio-D-ribose transport via proton diffusion (extracellular to periplasm) (5MTRtex)
   S-methyl-5-thio-D-ribofuranose [extracellular space] ⇌ S-methyl-5-thio-D-ribofuranose [periplasm]
   Genes: GBDBDDFG_02393 or GBDBDDFG_02784 or GBDBDDFG_01506 or GBDBDDFG_03524

241. propionate transport via diffusion (PPAtex)
   propionate [extracellular space] ⇌ propionate [periplasm]
   Genes: GBDBDDFG_03524 or GBDBDDFG_02393 or GBDBDDFG_02784 or GBDBDDFG_01506

242. psicoselysine transporter via diffusion (extracellular) (PSCLYStex)
   psicosyllysine(1+) [extracellular space] ⇌ psicosyllysine(1+) [periplasm]
   Genes: GBDBDDFG_02784 or GBDBDDFG_01506 or GBDBDDFG_02393 or GBDBDDFG_03524

243. thymine transport via diffusion (extracellular to periplasm) (THYMtex)
   thymine [extracellular space] ⇌ thymine [periplasm]
   Genes: GBDBDDFG_03524 or GBDBDDFG_02393 or GBDBDDFG_01506 or GBDBDDFG_02784

244. L-alanyl-D-glutamate transport via diffusion (extracellular to periplasm) (LALADGLUtex)
   L-alanyl-D-glutamate(1-) [extracellular space] ⇌ L-alanyl-D-glutamate(1-) [periplasm]
   Genes: GBDBDDFG_01506 or GBDBDDFG_02393 or GBDBDDFG_03524 or GBDBDDFG_02784

245. 3-hydroxypropionate transport via diffusion (extracellular to periplasm) (3HPPtex)
   3-hydroxypropionate [extracellular space] ⇌ 3-hydroxypropionate [periplasm]
   Genes: GBDBDDFG_02393 or GBDBDDFG_02784 or GBDBDDFG_01506 or GBDBDDFG_03524

246. Minocycline transport via diffusion (extracellular to periplasm) (MINCYCtex)
   minocycline zwitterion [extracellular space] ⇌ minocycline zwitterion [periplasm]
   Genes: GBDBDDFG_02393 or GBDBDDFG_03524 or GBDBDDFG_02784 or GBDBDDFG_01506

247. Doxorubicin transport via diffusion (extracellular to periplasm) (DOXRBCNtex)
   doxorubicin [extracellular space] ⇌ doxorubicin [periplasm]
   Genes: GBDBDDFG_02784 or GBDBDDFG_01506 or GBDBDDFG_02393 or GBDBDDFG_03524

248. selenate transport via diffusion (extracellular to periplasm) (SELtex)
   selenate [extracellular space] ⇌ selenate [periplasm]
   Genes: GBDBDDFG_02393 or GBDBDDFG_02784 or GBDBDDFG_01506 or GBDBDDFG_03524

249. Methanol transport via diffusion (extracellular to periplasm) (MEOHtex)
   methanol [extracellular space] ⇌ methanol [periplasm]
   Genes: GBDBDDFG_02784 or GBDBDDFG_02393 or GBDBDDFG_01506 or GBDBDDFG_03524

250. Tetracycline transport via diffusion (extracellular to periplasm) (TTRCYCtex)
   tetracycline zwitterion [extracellular space] ⇌ tetracycline zwitterion [periplasm]
   Genes: GBDBDDFG_02784 or GBDBDDFG_03524 or GBDBDDFG_02393 or GBDBDDFG_01506

251. Chloramphenicol transport via diffusion (extracellular to periplasm) (CMtex)
   chloramphenicol [extracellular space] ⇌ chloramphenicol [periplasm]
   Genes: GBDBDDFG_01506 or GBDBDDFG_02784 or GBDBDDFG_02393 or GBDBDDFG_03524

252. L-alanyl-L-glutamate transport via diffusion (extracellular to periplasm) (LALALGLUtex)
   L-alanyl-L-glutamate(1-) [extracellular space] ⇌ L-alanyl-L-glutamate(1-) [periplasm]
   Genes: GBDBDDFG_02393 or GBDBDDFG_03524 or GBDBDDFG_02784 or GBDBDDFG_01506

253. selenite transport via diffusion (extracellular to periplasm) (SLNTtex)
   selenite(2-) [extracellular space] ⇌ selenite(2-) [periplasm]
   Genes: GBDBDDFG_02393 or GBDBDDFG_02784 or GBDBDDFG_01506 or GBDBDDFG_03524

254. D-tartrate transport via diffusion (extracellular to periplasm) (TARTRDtex)
   D-tartrate(2-) [extracellular space] ⇌ D-tartrate(2-) [periplasm]
   Genes: GBDBDDFG_02393 or GBDBDDFG_01506 or GBDBDDFG_03524 or GBDBDDFG_02784

255. Biotin transport via diffusion (extracellular to periplasm) (BTNtex)
   biotinate [extracellular space] ⇌ biotinate [periplasm]
   Genes: GBDBDDFG_01506 or GBDBDDFG_02393 or GBDBDDFG_03524 or GBDBDDFG_02784

256. arbutin transport via diffusion (extracellular to periplasm) (ARBTtex)
   hydroquinone O-beta-D-glucopyranoside [extracellular space] → hydroquinone O-beta-D-glucopyranoside [periplasm]
   Genes: GBDBDDFG_01506 or GBDBDDFG_02784 or GBDBDDFG_02393 or GBDBDDFG_03524

257. pyridoxal transport via diffusion (extracellular) (PYDXtex)
   pyridoxal [extracellular space] ⇌ pyridoxal [periplasm]
   Genes: GBDBDDFG_01506 or GBDBDDFG_02784 or GBDBDDFG_02393 or GBDBDDFG_03524

258. pyridoxine transport via diffusion (extracellular) (PYDXNtex)
   pyridoxine [extracellular space] ⇌ pyridoxine [periplasm]
   Genes: GBDBDDFG_01506 or GBDBDDFG_02784 or GBDBDDFG_02393 or GBDBDDFG_03524

259. D-xylonate transport via diffusion (extracellular) (DXYLONtex)
   D-xylonate [extracellular space] ⇌ D-xylonate [periplasm]
   Genes: GBDBDDFG_02393 or GBDBDDFG_02784 or GBDBDDFG_01506

260. pyridoxamine transport via diffusion (extracellular) (PYDAMtex)
   pyridoxaminium(1+) [extracellular space] ⇌ pyridoxaminium(1+) [periplasm]
   Genes: GBDBDDFG_01506 or GBDBDDFG_02784 or GBDBDDFG_02393 or GBDBDDFG_03524

261. Pseudouridine transport via diffusion (extracellular to periplasm) (PSURItex)
   pseudouridine [extracellular space] ⇌ pseudouridine [periplasm]
   Genes: GBDBDDFG_02784 or GBDBDDFG_02393 or GBDBDDFG_01506 or GBDBDDFG_03524

262. chitobiose transport via diffusion (extracellular to periplasm) (CHTBStex)
   N,N'-diacetylchitobiose [extracellular space] ⇌ N,N'-diacetylchitobiose [periplasm]
   Genes: GBDBDDFG_01506 or GBDBDDFG_02784 or GBDBDDFG_02393 or GBDBDDFG_03524 or GBDBDDFG_03130

263. D-carnitine transport via diffusion (extracellular to periplasm) (CRNDtex)
   (S)-carnitine [extracellular space] ⇌ (S)-carnitine [periplasm]
   Genes: GBDBDDFG_02393 or GBDBDDFG_01506 or GBDBDDFG_03524 or GBDBDDFG_02784

264. Cellobiose transport via diffusion (extracellular to periplasm) (CLBtex)
   cellobiose [extracellular space] ⇌ cellobiose [periplasm]
   Genes: GBDBDDFG_03524 or GBDBDDFG_02393 or GBDBDDFG_02784 or GBDBDDFG_01506

265. uric acid transport (URATEtex)
   7H-purine-2,6,8-triol [extracellular space] ⇌ 7H-purine-2,6,8-triol [periplasm]
   Genes: GBDBDDFG_01506 or GBDBDDFG_03524 or GBDBDDFG_02784 or GBDBDDFG_02393

266. Fluoride transport via diffusion (Ftex)
   fluoride [periplasm] ⇌ fluoride [extracellular space]
   Genes: GBDBDDFG_03524 or GBDBDDFG_02784 or GBDBDDFG_01506 or GBDBDDFG_02393

267. L cystine transport via diffusion extracellular to periplasm (CYSItex)
   L-cystine [extracellular space] ⇌ L-cystine [periplasm]
   Genes: GBDBDDFG_02784 or GBDBDDFG_03524 or GBDBDDFG_02393 or GBDBDDFG_01506

268. Quinate transport via diffusion (extracellular to periplasm) (QUIN2tex)
   (-)-quinic acid [extracellular space] ⇌ (-)-quinic acid [periplasm]
   Genes: GBDBDDFG_01506 or GBDBDDFG_02393 or GBDBDDFG_03524 or GBDBDDFG_02784